Pathway: Galactose metabolism - Bifidobacterium longum subsp. infantis 157F
KEGG pathway blf00052
Organism: Bifidobacterium longum subsp. infantis 157F (Prokaryotes > Bacteria > Actinomycetota > Bifidobacterium)
The steps and any description are KEGG's general ones. This genome's genes are matched to them by orthology.
Class: Metabolism > Carbohydrate metabolism

Galactose degradation, Leloir pathway, galactose => alpha-D-glucose-1P (module M00632, complete in this genome)
1. D-Galactose <=> alpha-D-Galactose (R10619, EC 5.1.3.3). Catalysed by aldose 1-epimerase: BLIF_1283, BLIF_1284.
2. alpha-D-Galactose => alpha-D-Galactose 1-phosphate. ATP + alpha-D-Galactose <=> ADP + alpha-D-Galactose 1-phosphate (R01092, EC 2.7.1.6). Catalysed by galactokinase: BLIF_0416.
3. alpha-D-Galactose 1-phosphate + UDP-glucose <=> UDP-alpha-D-galactose + D-Glucose 1-phosphate. UDP-glucose + alpha-D-Galactose 1-phosphate <=> D-Glucose 1-phosphate + UDP-alpha-D-galactose (R00955, EC 2.7.7.12). Catalysed by UDPglucose--hexose-1-phosphate uridylyltransferase: BLIF_0415, BLIF_1689.
4. UDP-alpha-D-galactose <=> UDP-glucose. UDP-glucose <=> UDP-alpha-D-galactose (R00291, EC 5.1.3.2). Catalysed by UDP-glucose 4-epimerase: BLIF_1660, BLIF_1688.

Further reactions
* UDP-alpha-D-galactose <=> UDP-alpha-D-galactofuranose (R00505, EC 5.4.99.9). Catalysed by UDP-galactopyranose mutase: BLIF_1865.
* D-Galactose <=> D-Tagatose (R13545, EC 5.3.1.4). Catalysed by L-arabinose isomerase: BLIF_0336.
* Lactose => alpha-D-Glucose + D-Galactose. Lactose + H2O <=> alpha-D-Glucose + D-Galactose (R01678, EC 3.2.1.23). Catalysed by beta-galactosidase: BLIF_0659, BLIF_1533; evolved beta-galactosidase subunit alpha: BLIF_0281; evolved beta-galactosidase subunit beta: BLIF_0282.
* alpha-D-Glucose <=> alpha-D-Glucose 6-phosphate. ATP + alpha-D-Glucose <=> ADP + alpha-D-Glucose 6-phosphate (R01786, EC 2.7.1.2). Catalysed by glucokinase: BLIF_1301, BLIF_1641.
* Galactan => D-Galactose. Galactan + H2O <=> D-Galactose + Galactan (R01105, EC 3.2.1.23). Catalysed by beta-galactosidase: BLIF_0659, BLIF_1533; beta-galactosidase: BLIF_0351, BLIF_0460.
* alpha-D-Galactosyl-(1->3)-1D-myo-inositol <=> D-Galactose + myo-Inositol. alpha-D-Galactosyl-(1->3)-1D-myo-inositol + H2O <=> myo-Inositol + D-Galactose (R01194, EC 3.2.1.22). Catalysed by alpha-galactosidase: BLIF_1941.
* Raffinose => Sucrose. Raffinose + H2O <=> D-Galactose + Sucrose (R01103, EC 3.2.1.22). Catalysed by alpha-galactosidase: BLIF_1941.
* Sucrose => D-Glucose + D-Fructose. Sucrose + H2O <=> D-Fructose + D-Glucose (R00801, EC 3.2.1.10, 3.2.1.20, 3.2.1.26). Catalysed by oligo-1,6-glucosidase: BLIF_1936, BLIF_1986; alpha-glucosidase: BLIF_0102; beta-fructofuranosidase: BLIF_1386.
* Raffinose => Melibiose. Raffinose + H2O <=> Melibiose + D-Fructose (R02410, EC 3.2.1.26). Catalysed by beta-fructofuranosidase: BLIF_1386.
* Melibiose => D-Galactose + D-Glucose. Melibiose + H2O <=> D-Galactose + D-Glucose (R01101, EC 3.2.1.22). Catalysed by alpha-galactosidase: BLIF_1941.
* Stachyose => D-Galactose + Raffinose. Stachyose + H2O <=> Raffinose + D-Galactose (R03634, EC 3.2.1.22). Catalysed by alpha-galactosidase: BLIF_1941.
* Stachyose => D-Gal alpha 1->6D-Gal alpha 1->6D-Glucose. Stachyose + H2O <=> D-Gal alpha 1->6D-Gal alpha 1->6D-Glucose + D-Fructose (R03635, EC 3.2.1.26). Catalysed by beta-fructofuranosidase: BLIF_1386.
* D-Gal alpha 1->6D-Gal alpha 1->6D-Glucose => Melibiose + D-Galactose. D-Gal alpha 1->6D-Gal alpha 1->6D-Glucose + H2O <=> D-Galactose + Melibiose (R05549, EC 3.2.1.22). Catalysed by alpha-galactosidase: BLIF_1941.
* D-Glucose 1-phosphate <=> UDP-glucose. UTP + D-Glucose 1-phosphate <=> Diphosphate + UDP-glucose (R00289, EC 2.7.7.9). Catalysed by UTP--glucose-1-phosphate uridylyltransferase: BLIF_1010.
* D-Glucose 1-phosphate <=> alpha-D-Glucose 6-phosphate (R00959, EC 5.4.2.2). Catalysed by phosphoglucomutase: BLIF_1702.
* 3-beta-D-Galactosyl-sn-glycerol <=> Glycerol + D-Galactose. 3-beta-D-Galactosyl-sn-glycerol + H2O <=> D-Galactose + Glycerol (R01104, EC 3.2.1.22). Catalysed by alpha-galactosidase: BLIF_1941.
* Epimelibiose <=> D-Mannose + D-Galactose. Epimelibiose + H2O <=> D-Mannose + D-Galactose (R01329, EC 3.2.1.22). Catalysed by alpha-galactosidase: BLIF_1941.
* Melibiitol <=> D-Sorbitol + D-Galactose. Melibiitol + H2O <=> D-Sorbitol + D-Galactose (R02926, EC 3.2.1.22). Catalysed by alpha-galactosidase: BLIF_1941.

Modules complete in this genome
* Galactose degradation, Leloir pathway, galactose => alpha-D-glucose-1P (M00632)
* UDP-Gal biosynthesis, Gal => UDP-Gal (M00554)
* UDP-Galf biosynthesis, UDP-Glc => UDP-Galf (M01004)
